One subsystem of Lactobacillus fructivorans strain ATCC 27394 (Tjmoutinho/Lactobacillus), a genome-scale metabolic model of Fructilactobacillus fructivorans: 13 reactions and 2 genes.
The model file names no subsystems; reactions are grouped by the subsystem or pathway that their identifiers have in BiGG, VMH, KEGG or MetaCyc, so a group may be only a fragment of its pathway.

1. (S)-3-Hydroxyhexadecanoyl-CoA:NAD+ oxidoreductase, EC 1.1.1.211, 1.1.1.35
   NAD + (S)-3-Hydroxyhexadecanoyl-CoA <-> NADH + H+ + 3-Oxopalmitoyl-CoA  (cytosol)
   Genes: 1614_._11_._peg_._985 or 1614_._11_._peg_._985

2. myristoyl-CoA:acetylCoA C-myristoyltransferase, EC 2.3.1.155, 2.3.1.16
   Acetyl-CoA + Myristoyl-CoA <-> CoA + 3-Oxopalmitoyl-CoA  (cytosol)
   Genes: 1614_._11_._peg_._875

3. Hexanoyl-CoA:acetyl-CoA C-acyltransferase, EC 2.3.1.16
   Acetyl-CoA + Hexanoyl-CoA <-> CoA + 3-Oxooctanoyl-CoA  (cytosol)
   Genes: 1614_._11_._peg_._875

4. (S)-Hydroxyoctanoyl-CoA:NAD+ oxidoreductase, EC 1.1.1.211, 1.1.1.35
   NAD + (S)-Hydroxyoctanoyl-CoA <-> NADH + H+ + 3-Oxooctanoyl-CoA  (cytosol)
   Genes: 1614_._11_._peg_._985 or 1614_._11_._peg_._985

5. (S)-3-Hydroxytetradecanoyl-CoA:NAD+ oxidoreductase, EC 1.1.1.211, 1.1.1.35
   NAD + (S)-3-Hydroxytetradecanoyl-CoA <-> NADH + H+ + 3-Oxotetradecanoyl-CoA  (cytosol)
   Genes: 1614_._11_._peg_._985 or 1614_._11_._peg_._985

6. Lauroyl-CoA:acetyl-CoA C-acyltransferase, EC 2.3.1.16
   Acetyl-CoA + Lauroyl-CoA <-> CoA + 3-Oxotetradecanoyl-CoA  (cytosol)
   Genes: 1614_._11_._peg_._875

7. (S)-Hydroxydecanoyl-CoA:NAD+ oxidoreductase, EC 1.1.1.211, 1.1.1.35
   NAD + (S)-Hydroxydecanoyl-CoA <-> NADH + H+ + 3-Oxodecanoyl-CoA  (cytosol)
   Genes: 1614_._11_._peg_._985 or 1614_._11_._peg_._985

8. Octanoyl-CoA:acetyl-CoA C-acyltransferase, EC 2.3.1.16
   Acetyl-CoA + Octanoyl-CoA <-> CoA + 3-Oxodecanoyl-CoA  (cytosol)
   Genes: 1614_._11_._peg_._875

9. Decanoyl-CoA:acetyl-CoA C-acyltransferase, EC 2.3.1.16
   Acetyl-CoA + Decanoyl-CoA <-> CoA + 3-Oxododecanoyl-CoA  (cytosol)
   Genes: 1614_._11_._peg_._875

10. (S)-3-Hydroxydodecanoyl-CoA:NAD+ oxidoreductase, EC 1.1.1.211, 1.1.1.35
   NAD + (S)-3-Hydroxydodecanoyl-CoA <-> NADH + H+ + 3-Oxododecanoyl-CoA  (cytosol)
   Genes: 1614_._11_._peg_._985 or 1614_._11_._peg_._985

11. (3S)-3-Hydroxyacyl-CoA:NAD+ oxidoreductase, EC 1.1.1.-, 1.1.1.211, 1.1.1.35
   NAD + (S)-3-Hydroxyacyl-CoA <-> NADH + H+ + 3-Oxoacyl-CoA  (cytosol)
   Genes: 1614_._11_._peg_._985

12. (S)-Hydroxyhexanoyl-CoA:NAD+ oxidoreductase, EC 1.1.1.211, 1.1.1.35
   NAD + (S)-Hydroxyhexanoyl-CoA <-> NADH + H+ + 3-Oxohexanoyl-CoA  (cytosol)
   Genes: 1614_._11_._peg_._985 or 1614_._11_._peg_._985

13. butanoyl-CoA:acetyl-CoA C-butanoyltransferase, EC 2.3.1.16, 2.3.1.9
   Acetyl-CoA + Butyryl-CoA <-> CoA + 3-Oxohexanoyl-CoA  (cytosol)
   Genes: 1614_._11_._peg_._875 or 1614_._11_._peg_._875

Subsystem: Fatty acid elongation